AGORA2 Escherichia coli KTE77: Glycerophospholipid metabolism (part 1 of 2)
Organism: Escherichia coli KTE77
203 reactions and 70 genes.

1. CDPcholine:1-alkenyl-2-acylglycerol cholinephosphotransferase (AAGCPT)
   1-Alkenyl-2-acylglycerol + CDPcholine ⇌ Choline plasmalogen + CMP + H+  (cytosol)
   Genes: WP_001297350.1

2. Acetyl-CoA:1-alkyl-sn-glycero-3-phosphate 2-O-acetyltransferase (AGPAT)
   1-alkyl-sn-glycerol 3-phosphate(1-) + Acetyl-CoA + H+ ⇌ 2-Acetyl-1-alkyl-sn-glycero-3-phosphate + CoA  (cytosol)
   Genes: A1UQ_RS11350 or WP_001564698.1

3. 14-methyl-hexa-decanoyl-ACP[acyl-carrier-protein] transferase (AIHPDCOATA), EC 2.3.1.180
   14-methyl-hexa-decanoyl-ACP + CoA ⇌ acyl carrier protein + fa12coa,Anteiso-C17:0 CoA Anteisoheptadecanoyl-CoA  (cytosol)
   Genes: A1UQ_RS14455

4. 2-methylbutanoyl-CoA[acyl-carrier-protein] transferase (2MBCOATA), EC 2.3.1.180
   2-methylbutanoyl-CoA(4-) + acyl carrier protein ⇌ 2-methylbutanoyl-ACP,2-methylbutyryl-ACP + CoA  (cytosol)
   Genes: A1UQ_RS14455

5. 12-methyl-tetra-decanoyl-ACP[acyl-carrier-protein] transferase (AIPDCOATA), EC 2.3.1.180
   12-methyl-tetra-decanoyl-ACP + CoA ⇌ acyl carrier protein + fa4coa,Anteiso-C15:0 CoA Anteisopentadecanoyl-CoA  (cytosol)
   Genes: A1UQ_RS14455

6. 2-methylpropionyl-CoA[acyl-carrier-protein] transferase (IBCOATA), EC 2.3.1.180
   acyl carrier protein + isobutyryl-CoA(4-) ⇌ 2-methylpropionyl-ACP,isobutyryl-ACP + CoA  (cytosol)
   Genes: A1UQ_RS14455

7. 14-methyl-pentadecanoyl-ACP[acyl-carrier-protein] transferase (IHDCOATA), EC 2.3.1.180
   14-methyl-pentadecanoyl-ACP + CoA ⇌ acyl carrier protein + fa6coa,Iso-C16:0 CoA Isohexadecanoyl-CoA  (cytosol)
   Genes: A1UQ_RS14455

8. 15-methyl-hexa-decanoyl-ACP[acyl-carrier-protein] transferase (IHPDCOATA), EC 2.3.1.180
   15-methyl-hexa-decanoyl-ACP + CoA ⇌ acyl carrier protein + fa11coa, Iso-C17:0 CoA Isoheptadecanoyl-CoA  (cytosol)
   Genes: A1UQ_RS14455

9. 13-methyl-tetra-decanoyl-ACP[acyl-carrier-protein] transferase (IPDCOATA), EC 2.3.1.180
   13-methyl-tetra-decanoyl-ACP + CoA ⇌ acyl carrier protein + fa3coa,Iso-C15:0 CoA Isopentadecanoyl-CoA  (cytosol)
   Genes: A1UQ_RS14455

10. 12-methyl-tridecanoyl-ACP[acyl-carrier-protein] transferase (ITDCOATA), EC 2.3.1.180
   12-methyl-tridecanoyl-ACP + CoA ⇌ acyl carrier protein + fa1coa,Iso-C14:0 CoA Isotetradecanoyl-CoA  (cytosol)
   Genes: A1UQ_RS14455

11. 3-methylbutanoyl-CoA[acyl-carrier-protein] transferase (IVCOATA), EC 2.3.1.180
   acyl carrier protein + Isovaleryl-CoA ⇌ 3-methylbutanoyl-ACP,isovaleryl-ACP + CoA  (cytosol)
   Genes: A1UQ_RS14455

12. hexadecanoyl-ACP[acyl-carrier-protein] transferase (PMTCOATA), EC 2.3.1.180
   CoA + Palmitoyl-ACP (n-C16:0ACP) ⇌ acyl carrier protein + Palmitoyl-CoA (n-C16:0CoA)  (cytosol)
   Genes: A1UQ_RS14455

13. stearyl-ACP[acyl-carrier-protein] transferase (STCOATA), EC 2.3.1.180
   CoA + Octadecanoyl-ACP (n-C18:0ACP) ⇌ acyl carrier protein + Stearoyl-CoA (n-C18:0CoA)  (cytosol)
   Genes: A1UQ_RS14455

14. tetradecanoyl-ACP[acyl-carrier-protein] transferase (TDCOATA), EC 2.3.1.180
   CoA + Myristoyl-ACP (n-C14:0ACP) ⇌ acyl carrier protein + Tetradecanoyl-CoA (n-C14:0CoA)  (cytosol)
   Genes: A1UQ_RS14455

15. myristoyl-1-acylglycerol-3-phosphate O-acyltransferase (ACOAAGPAT140), EC 2.3.1.51
   1-tetradecanoyl-sn-glycerol 3-phosphate + Tetradecanoyl-CoA (n-C14:0CoA) → CoA + 1,2-ditetradecanoyl-sn-glycerol 3-phosphate  (cytosol)
   Genes: WP_000965722.1 or A1UQ_RS04780

16. CDP-diacylglycerol synthetase (n-C14:0) (DASYN140), EC 2.7.7.41
   CTP + H+ + 1,2-ditetradecanoyl-sn-glycerol 3-phosphate → CDP-1,2-ditetradecanoylglycerol + Diphosphate  (cytosol)
   Genes: A1UQ_RS19175 or A1UQ_RS13165 or WP_000922446.1

17. CDP-Diacylglycerol pyrophostatase (n-C14:0) (CDAPPA140), EC 3.6.1.26
   CDP-1,2-ditetradecanoylglycerol + H2O → CMP + 2 H+ + 1,2-ditetradecanoyl-sn-glycerol 3-phosphate  (cytosol)
   Genes: WP_001326656.1 or A1UQ_RS00440

18. Phosphatidylglycerol synthase (n-C14:0) (PGSA140), EC 2.7.8.5
   CDP-1,2-ditetradecanoylglycerol + Glycerol 3-phosphate → CMP + H+ + Phosphatidylglycerophosphate (ditetradecanoyl, n-C14:0)  (cytosol)
   Genes: WP_001160187.1 or A1UQ_RS13170 or A1UQ_RS10545

19. phosphatidylglycerol phosphate phosphatase (n-C14:0) (PGPP140), EC 3.1.3.27
   H2O + Phosphatidylglycerophosphate (ditetradecanoyl, n-C14:0) → Phosphatidylglycerol (ditetradecanoyl, n-C14:0) + phosphate  (cytosol)
   Genes: (A1UQ_RS17850 or WP_000154044.1) or (A1UQ_RS13650 or WP_001564601.1)

20. myristoyl-cardiolipin synthase (CLPNS140), EC 2.7.8.-
   2 Phosphatidylglycerol (ditetradecanoyl, n-C14:0) ⇌ cardiolipin (tetratetradecanoyl, n-C14:0) + Glycerol  (cytosol)
   Genes: A1UQ_RS13800 or A1UQ_RS15935

21. palmitoyl-cardiolipin synthase (CLPNS160), EC 2.7.8.-
   2 Phosphatidylglycerol (dihexadecanoyl, n-C16:0) ⇌ cardiolipin (tetrahexadecanoyl, n-C16:0) + Glycerol  (cytosol)
   Genes: A1UQ_RS13800 or A1UQ_RS15935

22. stearoyl-cardiolipin synthase (CLPNS180), EC 2.7.8.-
   2 Phosphatidylglycerol (dioctadecanoyl, n-C18:0) ⇌ cardiolipin (tetraoctadecanoyl, n-C18:0) + Glycerol  (cytosol)
   Genes: A1UQ_RS13800 or A1UQ_RS15935

23. anteisopentadecanoyl-cardiolipin synthase (CLPNSAI15), EC 2.7.8.-
   2 Phosphatidylglycerol (12-methyl-tetradecanoyl, anteiso-C15) ⇌ cardiolipin (12-methyl-tetradecanoyl, anteiso-C15) + Glycerol  (cytosol)
   Genes: A1UQ_RS15935 or A1UQ_RS13800

24. anteisoheptadecanoyl-cardiolipin synthase (CLPNSAI17), EC 2.7.8.-
   2 Phosphatidylglycerol (14-methyl-hexadecanoyl, anteiso-C17) ⇌ cardiolipin (14-methyl-hexadecanoyl, anteiso-C17) + Glycerol  (cytosol)
   Genes: A1UQ_RS15935 or A1UQ_RS13800

25. isotetradecanoyl-cardiolipin synthase (CLPNSI14), EC 2.7.8.-
   2 Phosphatidylglycerol (12-methyltridecanoyl, iso-C14) ⇌ cardiolipin (12-methyl-tridecanoyl, iso-C14) + Glycerol  (cytosol)
   Genes: A1UQ_RS13800 or A1UQ_RS15935

26. isopentadecanoyl-cardiolipin synthase (CLPNSI15), EC 2.7.8.-
   2 Phosphatidylglycerol (13-methyltetradecanoyl, iso-C15) ⇌ cardiolipin (13-methyl-tetradecanoyl, iso-C15) + Glycerol  (cytosol)
   Genes: A1UQ_RS13800 or A1UQ_RS15935

27. isohexadecanoyl-cardiolipin synthase (CLPNSI16), EC 2.7.8.-
   2 Phosphatidylglycerol (14-methylpentadecanoyl, iso-C16) ⇌ cardiolipin (14-methyl-pentadecanoyl, iso-C16) + Glycerol  (cytosol)
   Genes: A1UQ_RS13800 or A1UQ_RS15935

28. isoheptadecanoyl-cardiolipin synthase (CLPNSI17), EC 2.7.8.-
   2 Phosphatidylglycerol (15-methyl-hexadecanoyl, iso-C17) ⇌ cardiolipin (15-methyl-hexadecanoyl, iso-C17) + Glycerol  (cytosol)
   Genes: A1UQ_RS13800 or A1UQ_RS15935

29. Glycerol dehydrogenase (GLYCDx), EC 1.1.1.6
   Glycerol + NAD+ → glycerone + H+ + NADH  (cytosol)
   Genes: (A1UQ_RS17100 or WP_000374004.1 or A1UQ_RS00305) or (A1UQ_RS17100 or A1UQ_RS00305 or WP_000374004.1)

30. Glycerol Kinase (GLYK), EC 2.7.1.30
   ATP + Glycerol → ADP + Glycerol 3-phosphate + H+  (cytosol)
   Genes: A1UQ_RS00400 or WP_000136788.1

31. glycerol-3-phosphate acyltransferase (C12:0) (G3PAT120), EC 2.3.1.15
   Dodecanoyl-ACP (n-C12:0ACP) + Glycerol 3-phosphate → 1-acyl-sn-glycerol 3-phosphate(2-) + acyl carrier protein  (cytosol)
   Genes: (WP_001272796.1 or A1UQ_RS21720) or (A1UQ_RS04590 and A1UQ_RS14465)

32. 1-tetradecanoyl-sn-glycerol 3-phosphate O-acyltransferase (n-C12:0) (AGPAT120), EC 2.3.1.51
   1-acyl-sn-glycerol 3-phosphate(2-) + Dodecanoyl-ACP (n-C12:0ACP) → acyl carrier protein + 1,2-didodecanoyl-sn-glycerol 3-phosphate  (cytosol)
   Genes: A1UQ_RS04780 or WP_000965722.1

33. CDP-diacylglycerol synthetase (n-C12:0) (DASYN120), EC 2.7.7.41
   CTP + H+ + 1,2-didodecanoyl-sn-glycerol 3-phosphate → CDP-1,2-didodecanoylglycerol + Diphosphate  (cytosol)
   Genes: WP_000922446.1 or A1UQ_RS13165 or A1UQ_RS19175

34. CDP-Diacylglycerol pyrophostatase (n-C12:0) (CDAPPA120), EC 3.6.1.26
   CDP-1,2-didodecanoylglycerol + H2O → CMP + 2 H+ + 1,2-didodecanoyl-sn-glycerol 3-phosphate  (cytosol)
   Genes: A1UQ_RS00440 or WP_001326656.1

35. Phosphatidylglycerol synthase (n-C12:0) (PGSA120), EC 2.7.8.5
   CDP-1,2-didodecanoylglycerol + Glycerol 3-phosphate → CMP + H+ + Phosphatidylglycerophosphate (didodecanoyl, n-C12:0)  (cytosol)
   Genes: A1UQ_RS13170 or A1UQ_RS10545 or WP_001160187.1

36. phosphatidylglycerol phosphate phosphatase (n-C14:0) (PGPP120), EC 3.1.3.27
   H2O + Phosphatidylglycerophosphate (didodecanoyl, n-C12:0) → Phosphatidylglycerol (didodecanoyl, n-C12:0) + phosphate  (cytosol)
   Genes: (A1UQ_RS17850 or WP_000154044.1) or (WP_001564601.1 or A1UQ_RS13650)

37. Phosphatidylserine syntase (n-C12:0) (PSSA120), EC 2.7.8.8
   CDP-1,2-didodecanoylglycerol + L-serine → CMP + H+ + phosphatidylserine (didodecanoyl, n-C12:0)  (cytosol)
   Genes: A1UQ_RS06975

38. Phosphatidylserine decarboxylase (n-C12:0) (PSD120), EC 4.1.1.65
   H+ + phosphatidylserine (didodecanoyl, n-C12:0) → CO2 + phosphatidylethanolamine (didodecanoyl, n-C12:0)  (cytosol)
   Genes: A1UQ_RS21110

39. Lysophospholipase L1 (2-acylglycerophosphotidate, n-C12:0) (LPLIPAL1A120), EC 3.1.1.5
   1-acyl-sn-glycerol 3-phosphate(2-) + H2O → laurate + Glycerol 3-phosphate + H+  (cytosol)
   Genes: A1UQ_RS00875 or WP_000487654.1

40. glycerol-3-phosphate acyltransferase (C14:0) (G3PAT140), EC 2.3.1.15
   Glycerol 3-phosphate + Myristoyl-ACP (n-C14:0ACP) → 1-tetradecanoyl-sn-glycerol 3-phosphate + acyl carrier protein  (cytosol)
   Genes: (A1UQ_RS21720 or WP_001272796.1) or (A1UQ_RS04590 and A1UQ_RS14465)

41. 1-tetradecanoyl-sn-glycerol 3-phosphate O-acyltransferase (n-C14:0) (AGPAT140), EC 2.3.1.51
   1-tetradecanoyl-sn-glycerol 3-phosphate + Myristoyl-ACP (n-C14:0ACP) → acyl carrier protein + 1,2-ditetradecanoyl-sn-glycerol 3-phosphate  (cytosol)
   Genes: WP_000965722.1 or A1UQ_RS04780

42. Lysophospholipase L1 (2-acylglycerophosphotidate, n-C14:0) (LPLIPAL1A140), EC 3.1.1.5
   1-tetradecanoyl-sn-glycerol 3-phosphate + H2O → Glycerol 3-phosphate + H+ + tetradecanoate (n-C14:0)  (cytosol)
   Genes: A1UQ_RS00875 or WP_000487654.1

43. glycerol-3-phosphate acyltransferase (C14:1) (G3PAT141), EC 2.3.1.15
   Glycerol 3-phosphate + cis-tetradec-7-enoyl-[acyl-carrier protein] (n-C14:1) → 1-tetradec-7-enoyl-sn-glycerol 3-phosphate + acyl carrier protein  (cytosol)
   Genes: (A1UQ_RS21720 or WP_001272796.1) or (A1UQ_RS14465 and A1UQ_RS04590)

44. 1-tetradec-7-enoyl-sn-glycerol 3-phosphate O-acyltransferase (n-C14:1) (AGPAT141), EC 2.3.1.51
   1-tetradec-7-enoyl-sn-glycerol 3-phosphate + cis-tetradec-7-enoyl-[acyl-carrier protein] (n-C14:1) → acyl carrier protein + 1,2-ditetradec-7-enoyl-sn-glycerol 3-phosphate  (cytosol)
   Genes: WP_000965722.1 or A1UQ_RS04780

45. CDP-diacylglycerol synthetase (n-C14:1) (DASYN141), EC 2.7.7.41
   CTP + H+ + 1,2-ditetradec-7-enoyl-sn-glycerol 3-phosphate → CDP-1,2-ditetradec-7-enoylglycerol + Diphosphate  (cytosol)
   Genes: WP_000922446.1 or A1UQ_RS19175 or A1UQ_RS13165

46. CDP-Diacylglycerol pyrophostatase (n-C14:1) (CDAPPA141), EC 3.6.1.26
   CDP-1,2-ditetradec-7-enoylglycerol + H2O → CMP + 2 H+ + 1,2-ditetradec-7-enoyl-sn-glycerol 3-phosphate  (cytosol)
   Genes: A1UQ_RS00440 or WP_001326656.1

47. Phosphatidylglycerol synthase (n-C14:1) (PGSA141), EC 2.7.8.5
   CDP-1,2-ditetradec-7-enoylglycerol + Glycerol 3-phosphate → CMP + H+ + Phosphatidylglycerophosphate (ditetradec-7-enoyl, n-C14:1)  (cytosol)
   Genes: WP_001160187.1 or A1UQ_RS10545 or A1UQ_RS13170

48. phosphatidylglycerol phosphate phosphatase (n-C14:1) (PGPP141), EC 3.1.3.27
   H2O + Phosphatidylglycerophosphate (ditetradec-7-enoyl, n-C14:1) → Phosphatidylglycerol (ditetradec-7-enoyl, n-C14:1) + phosphate  (cytosol)
   Genes: (A1UQ_RS17850 or WP_000154044.1) or (WP_001564601.1 or A1UQ_RS13650)

49. Phosphatidylserine syntase (n-C14:1) (PSSA141), EC 2.7.8.8
   CDP-1,2-ditetradec-7-enoylglycerol + L-serine → CMP + H+ + phosphatidylserine (ditetradec-7-enoyl, n-C14:1)  (cytosol)
   Genes: A1UQ_RS06975

50. Phosphatidylserine decarboxylase (n-C14:1) (PSD141), EC 4.1.1.65
   H+ + phosphatidylserine (ditetradec-7-enoyl, n-C14:1) → CO2 + phosphatidylethanolamine (ditetradec-7-enoyl, n-C14:1)  (cytosol)
   Genes: A1UQ_RS21110

51. Lysophospholipase L1 (2-acylglycerophosphotidate, n-C14:1) (LPLIPAL1A141), EC 3.1.1.5
   1-tetradec-7-enoyl-sn-glycerol 3-phosphate + H2O → Glycerol 3-phosphate + H+ + tetradecenoate (n-C14:1)  (cytosol)
   Genes: WP_000487654.1 or A1UQ_RS00875

52. glycerol-3-phosphate acyltransferase (C16:0) (G3PAT160), EC 2.3.1.15
   Glycerol 3-phosphate + Palmitoyl-ACP (n-C16:0ACP) → 1-hexadecanoyl-sn-glycerol 3-phosphate + acyl carrier protein  (cytosol)
   Genes: (A1UQ_RS21720 or WP_001272796.1) or (A1UQ_RS04590 and A1UQ_RS14465)

53. palmitoyl-1-acylglycerol-3-phosphate O-acyltransferase (ACOAAGPAT160), EC 2.3.1.51
   1-hexadecanoyl-sn-glycerol 3-phosphate + Palmitoyl-CoA (n-C16:0CoA) → CoA + 1,2-dihexadecanoyl-sn-glycerol 3-phosphate  (cytosol)
   Genes: WP_000965722.1 or A1UQ_RS04780

54. CDP-diacylglycerol synthetase (n-C16:0) (DASYN160), EC 2.7.7.41
   CTP + H+ + 1,2-dihexadecanoyl-sn-glycerol 3-phosphate → CDP-1,2-dihexadecanoylglycerol + Diphosphate  (cytosol)
   Genes: A1UQ_RS13165 or A1UQ_RS19175 or WP_000922446.1

55. CDP-Diacylglycerol pyrophostatase (n-C16:0) (CDAPPA160), EC 3.6.1.26
   CDP-1,2-dihexadecanoylglycerol + H2O → CMP + 2 H+ + 1,2-dihexadecanoyl-sn-glycerol 3-phosphate  (cytosol)
   Genes: A1UQ_RS00440 or WP_001326656.1

56. Phosphatidylglycerol synthase (n-C16:0) (PGSA160), EC 2.7.8.5
   CDP-1,2-dihexadecanoylglycerol + Glycerol 3-phosphate → CMP + H+ + Phosphatidylglycerophosphate (dihexadecanoyl, n-C16:0)  (cytosol)
   Genes: WP_001160187.1 or A1UQ_RS10545 or A1UQ_RS13170

57. phosphatidylglycerol phosphate phosphatase (n-C16:0) (PGPP160), EC 3.1.3.27
   H2O + Phosphatidylglycerophosphate (dihexadecanoyl, n-C16:0) → Phosphatidylglycerol (dihexadecanoyl, n-C16:0) + phosphate  (cytosol)
   Genes: (A1UQ_RS17850 or WP_000154044.1) or (WP_001564601.1 or A1UQ_RS13650)

58. Phosphatidylserine syntase (n-C16:0) (PSSA160), EC 2.7.8.8
   CDP-1,2-dihexadecanoylglycerol + L-serine → CMP + H+ + phosphatidylserine (dihexadecanoyl, n-C16:0)  (cytosol)
   Genes: A1UQ_RS06975

59. Phosphatidylserine decarboxylase (n-C16:0) (PSD160), EC 4.1.1.65
   H+ + phosphatidylserine (dihexadecanoyl, n-C16:0) → CO2 + phosphatidylethanolamine (dihexadecanoyl, n-C16:0)  (cytosol)
   Genes: A1UQ_RS21110

60. 1-hexadecanoyl-sn-glycerol 3-phosphate O-acyltransferase (n-C16:0) (AGPAT160), EC 2.3.1.51
   1-hexadecanoyl-sn-glycerol 3-phosphate + Palmitoyl-ACP (n-C16:0ACP) → acyl carrier protein + 1,2-dihexadecanoyl-sn-glycerol 3-phosphate  (cytosol)
   Genes: A1UQ_RS04780 or WP_000965722.1

61. Lysophospholipase L1 (2-acylglycerophosphotidate, n-C16:0) (LPLIPAL1A160), EC 3.1.1.5
   1-hexadecanoyl-sn-glycerol 3-phosphate + H2O → Glycerol 3-phosphate + H+ + Hexadecanoate (n-C16:0)  (cytosol)
   Genes: A1UQ_RS00875 or WP_000487654.1

62. glycerol-3-phosphate acyltransferase (C16:1) (G3PAT161), EC 2.3.1.15
   Glycerol 3-phosphate + cis-hexadec-9-enoyl-[acyl-carrier protein] (n-C16:1) → 1-hexadec-9-enoyl-sn-glycerol 3-phosphate + acyl carrier protein  (cytosol)
   Genes: (WP_001272796.1 or A1UQ_RS21720) or (A1UQ_RS14465 and A1UQ_RS04590)

63. 1-hexadec-7-enoyl-sn-glycerol 3-phosphate O-acyltransferase (n-C16:1) (AGPAT161), EC 2.3.1.51
   1-hexadec-9-enoyl-sn-glycerol 3-phosphate + cis-hexadec-9-enoyl-[acyl-carrier protein] (n-C16:1) → acyl carrier protein + 1,2-dihexadec-9-enoyl-sn-glycerol 3-phosphate  (cytosol)
   Genes: WP_000965722.1 or A1UQ_RS04780

64. CDP-diacylglycerol synthetase (n-C16:1) (DASYN161), EC 2.7.7.41
   CTP + H+ + 1,2-dihexadec-9-enoyl-sn-glycerol 3-phosphate → CDP-1,2-dihexadec-9-enoylglycerol + Diphosphate  (cytosol)
   Genes: A1UQ_RS13165 or A1UQ_RS19175 or WP_000922446.1

65. CDP-Diacylglycerol pyrophostatase (n-C16:1) (CDAPPA161), EC 3.6.1.26
   CDP-1,2-dihexadec-9-enoylglycerol + H2O → CMP + 2 H+ + 1,2-dihexadec-9-enoyl-sn-glycerol 3-phosphate  (cytosol)
   Genes: A1UQ_RS00440 or WP_001326656.1

66. Phosphatidylglycerol synthase (n-C16:1) (PGSA161), EC 2.7.8.5
   CDP-1,2-dihexadec-9-enoylglycerol + Glycerol 3-phosphate → CMP + H+ + Phosphatidylglycerophosphate (dihexadec-9-enoyl, n-C16:1)  (cytosol)
   Genes: WP_001160187.1 or A1UQ_RS10545 or A1UQ_RS13170

67. phosphatidylglycerol phosphate phosphatase (n-C16:1) (PGPP161), EC 3.1.3.27
   H2O + Phosphatidylglycerophosphate (dihexadec-9-enoyl, n-C16:1) → Phosphatidylglycerol (dihexadec-9-enoyl, n-C16:1) + phosphate  (cytosol)
   Genes: (A1UQ_RS17850 or WP_000154044.1) or (A1UQ_RS13650 or WP_001564601.1)

68. Phosphatidylserine syntase (n-C16:1) (PSSA161), EC 2.7.8.8
   CDP-1,2-dihexadec-9-enoylglycerol + L-serine → CMP + H+ + phosphatidylserine (dihexadec-9-enoyl, n-C16:1)  (cytosol)
   Genes: A1UQ_RS06975

69. Phosphatidylserine decarboxylase (n-C16:1) (PSD161), EC 4.1.1.65
   H+ + phosphatidylserine (dihexadec-9-enoyl, n-C16:1) → CO2 + phosphatidylethanolamine (dihexadec-9enoyl, n-C16:1)  (cytosol)
   Genes: A1UQ_RS21110

70. Lysophospholipase L1 (2-acylglycerophosphotidate, n-C16:1) (LPLIPAL1A161), EC 3.1.1.5
   1-hexadec-9-enoyl-sn-glycerol 3-phosphate + H2O → Glycerol 3-phosphate + H+ + Hexadecenoate (n-C16:1)  (cytosol)
   Genes: WP_000487654.1 or A1UQ_RS00875

71. glycerol-3-phosphate acyltransferase (C18:0) (G3PAT180), EC 2.3.1.15
   Glycerol 3-phosphate + Octadecanoyl-ACP (n-C18:0ACP) → 1-octadecanoyl-sn-glycerol 3-phosphate + acyl carrier protein  (cytosol)
   Genes: (A1UQ_RS21720 or WP_001272796.1) or (A1UQ_RS04590 and A1UQ_RS14465)

72. stearoyl-1-acylglycerol-3-phosphate O-acyltransferase (ACOAAGPAT180), EC 2.3.1.51
   1-octadecanoyl-sn-glycerol 3-phosphate + Stearoyl-CoA (n-C18:0CoA) → CoA + 1,2-dioctadecanoyl-sn-glycerol 3-phosphate  (cytosol)
   Genes: WP_000965722.1 or A1UQ_RS04780

73. CDP-diacylglycerol synthetase (n-C18:0) (DASYN180), EC 2.7.7.41
   CTP + H+ + 1,2-dioctadecanoyl-sn-glycerol 3-phosphate → CDP-1,2-dioctadecanoylglycerol + Diphosphate  (cytosol)
   Genes: A1UQ_RS13165 or A1UQ_RS19175 or WP_000922446.1

74. CDP-Diacylglycerol pyrophostatase (n-C18:0) (CDAPPA180), EC 3.6.1.26
   CDP-1,2-dioctadecanoylglycerol + H2O → CMP + 2 H+ + 1,2-dioctadecanoyl-sn-glycerol 3-phosphate  (cytosol)
   Genes: WP_001326656.1 or A1UQ_RS00440

75. Phosphatidylglycerol synthase (n-C18:0) (PGSA180), EC 2.7.8.5
   CDP-1,2-dioctadecanoylglycerol + Glycerol 3-phosphate → CMP + H+ + Phosphatidylglycerophosphate (dioctadecanoyl, n-C18:0)  (cytosol)
   Genes: WP_001160187.1 or A1UQ_RS10545 or A1UQ_RS13170

76. phosphatidylglycerol phosphate phosphatase (n-C18:0) (PGPP180), EC 3.1.3.27
   H2O + Phosphatidylglycerophosphate (dioctadecanoyl, n-C18:0) → Phosphatidylglycerol (dioctadecanoyl, n-C18:0) + phosphate  (cytosol)
   Genes: (WP_000154044.1 or A1UQ_RS17850) or (A1UQ_RS13650 or WP_001564601.1)

77. Phosphatidylserine syntase (n-C18:0) (PSSA180), EC 2.7.8.8
   CDP-1,2-dioctadecanoylglycerol + L-serine → CMP + H+ + phosphatidylserine (dioctadecanoyl, n-C18:0)  (cytosol)
   Genes: A1UQ_RS06975

78. Phosphatidylserine decarboxylase (n-C18:0) (PSD180), EC 4.1.1.65
   H+ + phosphatidylserine (dioctadecanoyl, n-C18:0) → CO2 + phosphatidylethanolamine (dioctadecanoyl, n-C18:0)  (cytosol)
   Genes: A1UQ_RS21110

79. 1-octadecanoyl-sn-glycerol 3-phosphate O-acyltransferase (n-C18:0) (AGPAT180), EC 2.3.1.51
   1-octadecanoyl-sn-glycerol 3-phosphate + Octadecanoyl-ACP (n-C18:0ACP) → acyl carrier protein + 1,2-dioctadecanoyl-sn-glycerol 3-phosphate  (cytosol)
   Genes: WP_000965722.1 or A1UQ_RS04780

80. Lysophospholipase L1 (2-acylglycerophosphotidate, n-C18:0) (LPLIPAL1A180), EC 3.1.1.5
   1-octadecanoyl-sn-glycerol 3-phosphate + H2O → Glycerol 3-phosphate + H+ + octadecanoate (n-C18:0)  (cytosol)
   Genes: WP_000487654.1 or A1UQ_RS00875

81. glycerol-3-phosphate acyltransferase (C18:1) (G3PAT181), EC 2.3.1.15
   Glycerol 3-phosphate + cis-octadec-11-enoyl-[acyl-carrier protein] (n-C18:1) → 1-octadec-11-enoyl-sn-glycerol 3-phosphate + acyl carrier protein  (cytosol)
   Genes: (A1UQ_RS21720 or WP_001272796.1) or (A1UQ_RS04590 and A1UQ_RS14465)

82. 1-octadec-7-enoyl-sn-glycerol 3-phosphate O-acyltransferase (n-C18:1) (AGPAT181), EC 2.3.1.51
   1-octadec-11-enoyl-sn-glycerol 3-phosphate + cis-octadec-11-enoyl-[acyl-carrier protein] (n-C18:1) → acyl carrier protein + 1,2-dioctadec-11-enoyl-sn-glycerol 3-phosphate  (cytosol)
   Genes: WP_000965722.1 or A1UQ_RS04780

83. CDP-diacylglycerol synthetase (n-C18:1) (DASYN181), EC 2.7.7.41
   CTP + H+ + 1,2-dioctadec-11-enoyl-sn-glycerol 3-phosphate → CDP-1,2-dioctadec-11-enoylglycerol + Diphosphate  (cytosol)
   Genes: A1UQ_RS19175 or A1UQ_RS13165 or WP_000922446.1

84. CDP-Diacylglycerol pyrophostatase (n-C18:1) (CDAPPA181), EC 3.6.1.26
   CDP-1,2-dioctadec-11-enoylglycerol + H2O → CMP + 2 H+ + 1,2-dioctadec-11-enoyl-sn-glycerol 3-phosphate  (cytosol)
   Genes: WP_001326656.1 or A1UQ_RS00440

85. Phosphatidylglycerol synthase (n-C18:1) (PGSA181), EC 2.7.8.5
   CDP-1,2-dioctadec-11-enoylglycerol + Glycerol 3-phosphate → CMP + H+ + Phosphatidylglycerophosphate (dioctadec-11-enoyl, n-C18:1)  (cytosol)
   Genes: A1UQ_RS13170 or A1UQ_RS10545 or WP_001160187.1

86. phosphatidylglycerol phosphate phosphatase (n-C18:1) (PGPP181), EC 3.1.3.27
   H2O + Phosphatidylglycerophosphate (dioctadec-11-enoyl, n-C18:1) → Phosphatidylglycerol (dioctadec-11-enoyl, n-C18:1) + phosphate  (cytosol)
   Genes: (A1UQ_RS17850 or WP_000154044.1) or (WP_001564601.1 or A1UQ_RS13650)

87. Phosphatidylserine syntase (n-C18:1) (PSSA181), EC 2.7.8.8
   CDP-1,2-dioctadec-11-enoylglycerol + L-serine → CMP + H+ + phosphatidylserine (dioctadec-11-enoyl, n-C18:1)  (cytosol)
   Genes: A1UQ_RS06975

88. Phosphatidylserine decarboxylase (n-C18:1) (PSD181), EC 4.1.1.65
   H+ + phosphatidylserine (dioctadec-11-enoyl, n-C18:1) → CO2 + phosphatidylethanolamine (dioctadec-11-enoyl, n-C18:1)  (cytosol)
   Genes: A1UQ_RS21110

89. Lysophospholipase L1 (2-acylglycerophosphotidate, n-C18:1) (LPLIPAL1A181), EC 3.1.1.5
   1-octadec-11-enoyl-sn-glycerol 3-phosphate + H2O → Glycerol 3-phosphate + H+ + octadecenoate (n-C18:1)  (cytosol)
   Genes: WP_000487654.1 or A1UQ_RS00875

90. anteisopentadecanoyl-glycerol-3-phosphate O-acyltransferase (G3PATAI15), EC 2.3.1.15
   fa4coa,Anteiso-C15:0 CoA Anteisopentadecanoyl-CoA + Glycerol 3-phosphate + H+ → 1-anteisopentadecanoyl-sn-glycerol 3-phosphate (12-methyl-tetradecanoyl, anteiso-C15) + CoA  (cytosol)
   Genes: (A1UQ_RS21720 or WP_001272796.1) or (A1UQ_RS04590 and A1UQ_RS14465)

91. anteisopentadecanoyl-1-acylglycerol-3-phosphate O-acyltransferase (ACOAAGPATAI15), EC 2.3.1.51
   1-anteisopentadecanoyl-sn-glycerol 3-phosphate (12-methyl-tetradecanoyl, anteiso-C15) + fa4coa,Anteiso-C15:0 CoA Anteisopentadecanoyl-CoA → CoA + H+ + 1,2-dianteisopentadecanoyl-sn-glycerol 3-phosphate (12-methyl-tetradecanoyl, anteiso-C15)  (cytosol)
   Genes: A1UQ_RS04780 or WP_000965722.1

92. anteisopentadecanoyl-phosphatidate cytidylyltransferase (DASYNAI15), EC 2.7.7.41
   CTP + H+ + 1,2-dianteisopentadecanoyl-sn-glycerol 3-phosphate (12-methyl-tetradecanoyl, anteiso-C15) → CDP-1,2-dianteisopentadecanoylglycerol (12-methyl-tetradecanoyl, anteiso-C15) + Diphosphate  (cytosol)
   Genes: A1UQ_RS13165 or A1UQ_RS19175 or WP_000922446.1

93. anteisopentadecanoyl-CDPdiacylglycerolsn-glycerol-3-phosphate 3-phosphatidyltransferase (PGSAAI15), EC 2.7.8.5
   CDP-1,2-dianteisopentadecanoylglycerol (12-methyl-tetradecanoyl, anteiso-C15) + Glycerol 3-phosphate → CMP + H+ + Phosphatidylglycerophosphate (12-methyl-tetradecanoyl, anteiso-C15)  (cytosol)
   Genes: A1UQ_RS13170 or A1UQ_RS10545 or WP_001160187.1

94. anteisopentadecanoyl-Phosphatidylglycerophosphate phosphohydrolase (PGPPAI15), EC 3.1.3.27
   H2O + Phosphatidylglycerophosphate (12-methyl-tetradecanoyl, anteiso-C15) → Phosphatidylglycerol (12-methyl-tetradecanoyl, anteiso-C15) + phosphate  (cytosol)
   Genes: (WP_000154044.1 or A1UQ_RS17850) or (A1UQ_RS13650 or WP_001564601.1)

95. anteisopentadecanoyl-CDPdiacylglycerol-serine O-phosphatidyltransferase (PSSAAI15), EC 2.7.8.8
   CDP-1,2-dianteisopentadecanoylglycerol (12-methyl-tetradecanoyl, anteiso-C15) + L-serine → CMP + H+ + Phosphatidylserine (12-methyl-tetradecanoyl, anteiso-C15)  (cytosol)
   Genes: A1UQ_RS06975

96. anteisopentadecanoyl-phosphatidylserine decarboxylase (PSDAI15), EC 4.1.1.65
   H+ + Phosphatidylserine (12-methyl-tetradecanoyl, anteiso-C15) → CO2 + Phosphatidylethanolamine (12-methyl-tetradecanoyl, anteiso-C15)  (cytosol)
   Genes: A1UQ_RS21110

97. anteisoheptadecanoyl-glycerol-3-phosphate O-acyltransferase (G3PATAI17), EC 2.3.1.15
   fa12coa,Anteiso-C17:0 CoA Anteisoheptadecanoyl-CoA + Glycerol 3-phosphate → 1-anteisoheptadecanoyl-sn-glycerol 3-phosphate (14-methyl-hexadecanoyl, anteiso-C17) + CoA  (cytosol)
   Genes: (A1UQ_RS21720 or WP_001272796.1) or (A1UQ_RS04590 and A1UQ_RS14465)

98. anteisoheptadecanoyl-1-acylglycerol-3-phosphate O-acyltransferase (ACOAAGPATAI17), EC 2.3.1.51
   1-anteisoheptadecanoyl-sn-glycerol 3-phosphate (14-methyl-hexadecanoyl, anteiso-C17) + fa12coa,Anteiso-C17:0 CoA Anteisoheptadecanoyl-CoA → CoA + 1,2-dianteisoheptadecanoyl-sn-glycerol 3-phosphate (14-methyl-hexadecanoyl, anteiso-C17)  (cytosol)
   Genes: A1UQ_RS04780 or WP_000965722.1

99. anteisoheptadecanoyl-phosphatidate cytidylyltransferase (DASYNAI17), EC 2.7.7.41
   CTP + H+ + 1,2-dianteisoheptadecanoyl-sn-glycerol 3-phosphate (14-methyl-hexadecanoyl, anteiso-C17) → CDP-1,2-dianteisoheptadecanoylglycerol (14-methyl-hexadecanoyl, anteiso-C17) + Diphosphate  (cytosol)
   Genes: WP_000922446.1 or A1UQ_RS19175 or A1UQ_RS13165

100. anteisoheptadecanoyl-CDPdiacylglycerolsn-glycerol-3-phosphate 3-phosphatidyltransferase (PGSAAI17), EC 2.7.8.5
   CDP-1,2-dianteisoheptadecanoylglycerol (14-methyl-hexadecanoyl, anteiso-C17) + Glycerol 3-phosphate → CMP + H+ + Phosphatidylglycerophosphate (14-methyl-hexadecanoyl, anteiso-C17)  (cytosol)
   Genes: A1UQ_RS10545 or A1UQ_RS13170 or WP_001160187.1

101. anteisoheptadecanoyl-Phosphatidylglycerophosphate phosphohydrolase (PGPPAI17), EC 3.1.3.27
   H2O + Phosphatidylglycerophosphate (14-methyl-hexadecanoyl, anteiso-C17) → Phosphatidylglycerol (14-methyl-hexadecanoyl, anteiso-C17) + phosphate  (cytosol)
   Genes: (WP_000154044.1 or A1UQ_RS17850) or (WP_001564601.1 or A1UQ_RS13650)

102. anteisoheptadecanoyl-CDPdiacylglycerol-serine O-phosphatidyltransferase (PSSAAI17), EC 2.7.8.8
   CDP-1,2-dianteisoheptadecanoylglycerol (14-methyl-hexadecanoyl, anteiso-C17) + L-serine → CMP + H+ + Phosphatidylserine (14-methyl-hexadecanoyl, anteiso-C17)  (cytosol)
   Genes: A1UQ_RS06975

103. anteisoheptadecanoyl-phosphatidylserine decarboxylase (PSDAI17), EC 4.1.1.65
   H+ + Phosphatidylserine (14-methyl-hexadecanoyl, anteiso-C17) → CO2 + Phosphatidylethanolamine (14-methyl-hexadecanoyl, anteiso-C17)  (cytosol)
   Genes: A1UQ_RS21110